A KEGG organism pathway
Organism: Xanthomonas citri pv. citri mf20 (Prokaryotes > Bacteria > other Gammaproteobacteria > Xanthomonas) (part 3 of 3)
Derived from the reference map by orthology, which does not show that the pathway is active here.

Further reactions:
* sn-Glycerol 3-phosphate <=> Glycerone phosphate. sn-Glycerol 3-phosphate + NADP+ <=> Glycerone phosphate + NADPH + H+ (R00844, EC 1.1.1.94). Catalysed by glycerol-3-phosphate dehydrogenase (NAD(P)+): J172_00330.
* sn-Glycerol 3-phosphate <=> Glycerone phosphate. sn-Glycerol 3-phosphate + FAD <=> Glycerone phosphate + FADH2 (R00848, EC 1.1.5.3). Catalysed by glycerol-3-phosphate dehydrogenase: J172_00473.
* sn-Glycerol 3-phosphate <=> 1-Acyl-sn-glycerol 3-phosphate. sn-Glycerol 3-phosphate + Acyl-CoA <=> 1-Acyl-sn-glycerol 3-phosphate + CoA (R00851, EC 2.3.1.15). Catalysed by glycerol-3-phosphate O-acyltransferase: J172_04440.
* D-Ribulose 5-phosphate <=> D-Xylulose 5-phosphate (R01529, EC 5.1.3.1). Catalysed by ribulose-phosphate 3-epimerase: J172_00587.
* 2-Polyprenyl-6-methoxyphenol <=> 2-Polyprenyl-6-methoxy-1,4-benzoquinone. 2-Polyprenyl-6-methoxyphenol + Oxygen <=> 2-Polyprenyl-6-methoxy-1,4-benzoquinone + H2O (R08773, EC 1.14.13.-). Catalysed by 2-octaprenyl-6-methoxyphenol hydroxylase: J172_00990.
* 2-Polyprenyl-6-methoxy-1,4-benzoquinone <=> 2-Polyprenyl-3-methyl-6-methoxy-1,4-benzoquinone. 2-Polyprenyl-6-methoxy-1,4-benzoquinone + S-Adenosyl-L-methionine <=> 2-Polyprenyl-3-methyl-6-methoxy-1,4-benzoquinone + S-Adenosyl-L-homocysteine (R08774). Catalysed by demethylmenaquinone methyltransferase / 2-methoxy-6-polyprenyl-1,4-benzoquinol methylase: J172_00755.
* 2-Polyprenyl-3-methyl-6-methoxy-1,4-benzoquinone <=> 2-Polyprenyl-3-methyl-5-hydroxy-6-methoxy-1,4-benzoquinone. 2-Polyprenyl-3-methyl-6-methoxy-1,4-benzoquinone + Reduced acceptor + Oxygen <=> 2-Polyprenyl-3-methyl-5-hydroxy-6-methoxy-1,4-benzoquinone + Acceptor + H2O (R08775, EC 1.14.13.-). Catalysed by 3-demethoxyubiquinol 3-hydroxylase: J172_00991; 3-demethoxyubiquinol 3-hydroxylase: J172_00600.
* D-Fructose 6-phosphate <=> D-Fructose 1,6-bisphosphate. ATP + D-Fructose 6-phosphate <=> ADP + D-Fructose 1,6-bisphosphate (R00756, EC 2.7.1.11). Catalysed by ATP-dependent phosphofructokinase / diphosphate-dependent phosphofructokinase: J172_03613.
* D-Fructose 1,6-bisphosphate <=> Glycerone phosphate + D-Glyceraldehyde 3-phosphate (R01068, EC 4.1.2.13). Catalysed by fructose-bisphosphate aldolase, class I: J172_03518.
* D-Glyceraldehyde 3-phosphate <=> Glycerone phosphate (R01015, EC 5.3.1.1). Catalysed by triosephosphate isomerase (TIM): J172_02878.
* D-Glyceraldehyde 3-phosphate <=> 3-Phospho-D-glyceroyl phosphate. D-Glyceraldehyde 3-phosphate + Orthophosphate + NAD+ <=> 3-Phospho-D-glyceroyl phosphate + NADH + H+ (R01061, EC 1.2.1.12). Catalysed by glyceraldehyde 3-phosphate dehydrogenase (phosphorylating): J172_03526.
* D-Glyceraldehyde 3-phosphate + D-Fructose 6-phosphate <=> D-Erythrose 4-phosphate + D-Xylulose 5-phosphate. D-Fructose 6-phosphate + D-Glyceraldehyde 3-phosphate <=> D-Erythrose 4-phosphate + D-Xylulose 5-phosphate (R01067, EC 2.2.1.1). Catalysed by transketolase: J172_03546.
* D-Glyceraldehyde 3-phosphate + Sedoheptulose 7-phosphate <=> D-Xylulose 5-phosphate + D-Ribose 5-phosphate. Sedoheptulose 7-phosphate + D-Glyceraldehyde 3-phosphate <=> D-Ribose 5-phosphate + D-Xylulose 5-phosphate (R01641, EC 2.2.1.1). Catalysed by transketolase: J172_03546.
* D-Ribose 5-phosphate <=> 5-Phospho-alpha-D-ribose 1-diphosphate. ATP + D-Ribose 5-phosphate <=> AMP + 5-Phospho-alpha-D-ribose 1-diphosphate (R01049, EC 2.7.6.1). Catalysed by ribose-phosphate pyrophosphokinase: J172_01067.
* D-Ribose 5-phosphate <=> D-Ribulose 5-phosphate (R01056, EC 5.3.1.6). Catalysed by ribose 5-phosphate isomerase A: J172_03588; ribose 5-phosphate isomerase B: J172_00277.
* D-Glyceraldehyde 3-phosphate + Sedoheptulose 7-phosphate <=> D-Erythrose 4-phosphate + D-Fructose 6-phosphate. Sedoheptulose 7-phosphate + D-Glyceraldehyde 3-phosphate <=> D-Erythrose 4-phosphate + D-Fructose 6-phosphate (R08575, EC 2.2.1.2). Catalysed by transaldolase: J172_01020.
* D-Fructose 6-phosphate <=> D-Fructose 1,6-bisphosphate. D-Fructose 1,6-bisphosphate + H2O <=> D-Fructose 6-phosphate + Orthophosphate (R00762, EC 3.1.3.11). Catalysed by fructose-1,6-bisphosphatase I: J172_00229.
* D-Fructose 6-phosphate <=> D-Fructose 1,6-bisphosphate. Diphosphate + D-Fructose 6-phosphate <=> Orthophosphate + D-Fructose 1,6-bisphosphate (R00764, EC 2.7.1.90). Catalysed by ATP-dependent phosphofructokinase / diphosphate-dependent phosphofructokinase: J172_03613.
* L-2-Aminoadipate <=> 2-Oxoadipate. L-2-Aminoadipate + 2-Oxoglutarate <=> 2-Oxoadipate + L-Glutamate (R01939, EC 2.6.1.39). Catalysed by 2-aminoadipate transaminase: J172_02005.
* 2-Oxoadipate <=> Glutaryl-CoA. 2-Oxoadipate + CoA + NAD+ <=> Glutaryl-CoA + CO2 + NADH + H+ (R01933, EC 1.2.1.-). Catalysed by dihydrolipoyl dehydrogenase: J172_01676, J172_03834; 2-oxoglutarate dehydrogenase E2 component (dihydrolipoamide succinyltransferase): J172_01677.
* Glutaryl-CoA <=> Crotonoyl-CoA. Glutaryl-CoA + Electron-transferring flavoprotein <=> Crotonoyl-CoA + Reduced electron-transferring flavoprotein + CO2 (R02488, EC 1.3.8.6). Catalysed by glutaryl-CoA dehydrogenase: J172_01610.
* Indole <=> L-Tryptophan. L-Serine + Indole <=> L-Tryptophan + H2O (R00674, EC 4.2.1.20). Catalysed by tryptophan synthase alpha chain: J172_02887; tryptophan synthase beta chain: J172_02889.
* S-Adenosyl-L-methionine <=> S-Adenosylmethioninamine. S-Adenosyl-L-methionine + H+ <=> S-Adenosylmethioninamine + CO2 (R00178, EC 4.1.1.50). Catalysed by S-adenosylmethionine decarboxylase: J172_00598.
* L-Arginine <=> Urea + L-Ornithine. L-Arginine + H2O <=> L-Ornithine + Urea (R00551, EC 3.5.3.1). Catalysed by arginase: J172_04178.
* Urea <=> Urea-1-carboxylate. ATP + Urea + HCO3- <=> ADP + Orthophosphate + Urea-1-carboxylate (R00774, EC 6.3.4.6). Catalysed by urea/guanidine carboxylase: J172_04499.
* Urea-1-carboxylate <=> CO2. Urea-1-carboxylate + H2O <=> 2 CO2 + 2 Ammonia (R00005, EC 3.5.1.54). Catalysed by allophanate hydrolase: J172_04500.
* L-Arginine <=> Agmatine. L-Arginine <=> Agmatine + CO2 (R00566, EC 4.1.1.19). Catalysed by arginine decarboxylase: J172_04092.
* Prephenate <=> 3-(4-Hydroxyphenyl)pyruvate. Prephenate + NAD+ <=> 3-(4-Hydroxyphenyl)pyruvate + CO2 + NADH + H+ (R01728, EC 1.3.1.12). Catalysed by prephenate dehydrogenase: J172_01667.
* Isocitrate <=> 2-Oxoglutarate. Isocitrate + NAD+ <=> 2-Oxoglutarate + CO2 + NADH + H+ (R00709, EC 1.1.1.41). Catalysed by isocitrate dehydrogenase (NAD+): J172_01164.
* Isocitrate <=> Oxalosuccinate. Isocitrate + NADP+ <=> Oxalosuccinate + NADPH + H+ (R01899, EC 1.1.1.42). Catalysed by isocitrate dehydrogenase: J172_04003.
* Oxalosuccinate <=> 2-Oxoglutarate. Oxalosuccinate <=> 2-Oxoglutarate + CO2 (R00268, EC 1.1.1.42). Catalysed by isocitrate dehydrogenase: J172_04003.
* (S)-Malate <=> Fumarate. (S)-Malate <=> Fumarate + H2O (R01082, EC 4.2.1.2). Catalysed by fumarate hydratase, class I: J172_01598; fumarate hydratase, class II: J172_01685.
* D-Glucose 1-phosphate <=> alpha-D-Glucose 6-phosphate (R00959, EC 5.4.2.2). Catalysed by phosphomannomutase / phosphoglucomutase: J172_03754, J172_04081.
* alpha-D-Glucose 6-phosphate <=> beta-D-Glucose 6-phosphate (R02739, EC 5.1.3.15, 5.3.1.9). Catalysed by glucose-6-phosphate 1-epimerase: J172_04468; glucose-6-phosphate isomerase: J172_01936.
* beta-D-Glucose 6-phosphate <=> D-Glucono-1,5-lactone 6-phosphate. beta-D-Glucose 6-phosphate + NADP+ <=> D-Glucono-1,5-lactone 6-phosphate + NADPH + H+ (R02736, EC 1.1.1.363, 1.1.1.49). Catalysed by glucose-6-phosphate 1-dehydrogenase: J172_02221, J172_04249.
* D-Glucono-1,5-lactone 6-phosphate <=> 6-Phospho-D-gluconate. D-Glucono-1,5-lactone 6-phosphate + H2O <=> 6-Phospho-D-gluconate (R02035, EC 3.1.1.31). Catalysed by 6-phosphogluconolactonase: J172_02219.
* 6-Phospho-D-gluconate <=> D-Ribulose 5-phosphate. 6-Phospho-D-gluconate + NADP+ <=> D-Ribulose 5-phosphate + CO2 + NADPH + H+ (R01528, EC 1.1.1.44). Catalysed by 6-phosphogluconate dehydrogenase: J172_00792.
* 6-Phospho-D-gluconate <=> D-Ribulose 5-phosphate. 6-Phospho-D-gluconate + NAD+ <=> D-Ribulose 5-phosphate + CO2 + NADH + H+ (R10221, EC 1.1.1.343). Catalysed by 6-phosphogluconate dehydrogenase: J172_00792.
* beta-D-Glucose 6-phosphate <=> D-Glucono-1,5-lactone 6-phosphate. beta-D-Glucose 6-phosphate + NAD+ <=> D-Glucono-1,5-lactone 6-phosphate + NADH + H+ (R10907, EC 1.1.1.363). Catalysed by glucose-6-phosphate 1-dehydrogenase: J172_02221, J172_04249.
* alpha-D-Glucose 6-phosphate <=> beta-D-Fructose 6-phosphate (R02740, EC 5.3.1.9). Catalysed by glucose-6-phosphate isomerase: J172_01936.
* alpha-D-Glucose 6-phosphate <=> D-Fructose 6-phosphate (R13199, EC 5.3.1.9). Catalysed by glucose-6-phosphate isomerase: J172_01936.
* D-Glucose 1-phosphate <=> D-Glucose 6-phosphate (R08639, EC 5.4.2.2). Catalysed by phosphomannomutase / phosphoglucomutase: J172_03754, J172_04081.
* D-Glucose 6-phosphate <=> D-Glucose. ATP + D-Glucose <=> ADP + D-Glucose 6-phosphate (R00299, EC 2.7.1.2). Catalysed by glucokinase: J172_02220, J172_03247, J172_03293.
* D-Glucono-1,5-lactone <=> D-Gluconic acid. D-Glucono-1,5-lactone + H2O <=> D-Gluconic acid (R01519, EC 3.1.1.17). Catalysed by gluconolactonase: J172_00661, J172_04419.
* D-Gluconic acid <=> 6-Phospho-D-gluconate. ATP + D-Gluconic acid <=> ADP + 6-Phospho-D-gluconate (R01737, EC 2.7.1.12). Catalysed by gluconokinase: J172_04370.
* D-Glucose <=> D-Glucono-1,5-lactone. D-Glucose + Ubiquinone <=> D-Glucono-1,5-lactone + Ubiquinol (R06620, EC 1.1.5.2). Catalysed by quinoprotein glucose dehydrogenase: J172_01777, J172_03387.
* D-Glucose 6-phosphate <=> D-Fructose 6-phosphate (R00771, EC 5.3.1.9). Catalysed by glucose-6-phosphate isomerase: J172_01936.
* 1D-myo-Inositol 3-phosphate <=> myo-Inositol. 1D-myo-Inositol 3-phosphate + H2O <=> myo-Inositol + Orthophosphate (R01187, EC 3.1.3.25). Catalysed by myo-inositol-1(or 4)-monophosphatase: J172_02548.
* Starch <=> D-Glucose 1-phosphate. Starch + Orthophosphate <=> Amylose + D-Glucose 1-phosphate (R02111, EC 2.4.1.1). Catalysed by 4-alpha-glucanotransferase: J172_00542.
* Starch <=> Maltose + Dextrin. Starch <=> Dextrin + Maltose (R02112, EC 3.2.1.1). Catalysed by alpha-amylase: J172_00914; maltose alpha-D-glucosyltransferase / alpha-amylase: J172_00263.
* Maltodextrin <=> Maltose. Maltodextrin + H2O <=> Maltose (R11262, EC 3.2.1.1). Catalysed by alpha-amylase: J172_00914; maltose alpha-D-glucosyltransferase / alpha-amylase: J172_00263.
* alpha,alpha-Trehalose <=> D-Glucose. alpha,alpha-Trehalose + H2O <=> 2 D-Glucose (R00010, EC 3.2.1.28). Catalysed by alpha,alpha-trehalase: J172_00717.
* L-Homoserine <=> O-Succinyl-L-homoserine. Succinyl-CoA + L-Homoserine <=> CoA + O-Succinyl-L-homoserine (R01777, EC 2.3.1.46). Catalysed by homoserine O-acetyltransferase/O-succinyltransferase: J172_02496, J172_03217.
* O-Succinyl-L-homoserine <=> Succinate + L-Cystathionine. O-Succinyl-L-homoserine + L-Cysteine <=> L-Cystathionine + Succinate (R03260, EC 2.5.1.48). Catalysed by cystathionine gamma-synthase: J172_03216.
* Succinate <=> Succinyl-CoA. ATP + Succinate + CoA <=> ADP + Orthophosphate + Succinyl-CoA (R00405, EC 6.2.1.5). Catalysed by succinyl-CoA synthetase alpha subunit: J172_03411; succinyl-CoA synthetase beta subunit: J172_03412.
* Succinate <=> Fumarate. Quinone + Succinate <=> Hydroquinone + Fumarate (R02164, EC 1.3.5.1). Catalysed by succinate dehydrogenase flavoprotein subunit: J172_02227; succinate dehydrogenase iron-sulfur subunit: J172_02229; succinate dehydrogenase cytochrome b subunit: J172_02225; succinate dehydrogenase membrane anchor subunit: J172_02226.
* L-Threonine <=> Glycine. L-Threonine <=> Glycine + Acetaldehyde (R00751, EC 4.1.2.48). Catalysed by threonine aldolase: J172_00591.
* L-Threonine <=> 2-Oxobutanoate. L-Threonine <=> 2-Oxobutanoate + Ammonia (R00996, EC 4.3.1.19). Catalysed by threonine dehydratase: J172_00492, J172_03630.
* beta-Citronellol <=> (R)-(+)-Citronellal. beta-Citronellol + NAD+ <=> (R)-(+)-Citronellal + NADH + H+ (R10125, EC 1.1.1.-). Catalysed by citronellol/citronellal dehydrogenase: J172_03606.
* Penicillin <=> 6-Aminopenicillanate. Penicillin + H2O <=> Carboxylate + 6-Aminopenicillanate (R02170, EC 3.5.1.11). Catalysed by penicillin G amidase: J172_00141, J172_01575.
* Penicillin <=> Penicilloic acid. Penicillin + H2O <=> Penicilloic acid (R06363, EC 3.5.2.6). Catalysed by beta-lactamase class A: J172_03335.
* Fe-coproporphyrin III <=> Coproporphyrin III. Fe-coproporphyrin III + 2 H+ <=> Coproporphyrin III + Fe2+ (R11329, EC 4.99.1.9). Catalysed by protoporphyrin/coproporphyrin ferrochelatase: J172_04393.
* Aminofructose 6-phosphate <=> Iminoerythrose 4-phosphate. Aminofructose 6-phosphate + D-Ribose 5-phosphate <=> Iminoerythrose 4-phosphate + Sedoheptulose 7-phosphate (R06590, EC 2.2.1.1). Catalysed by transketolase: J172_03546.
* AMP <=> ADP. ATP + AMP <=> 2 ADP (R00127, EC 2.7.4.3). Catalysed by adenylate kinase: J172_03612.
* IMP <=> 1-(5'-Phosphoribosyl)-5-formamido-4-imidazolecarboxamide. IMP + H2O <=> 1-(5'-Phosphoribosyl)-5-formamido-4-imidazolecarboxamide (R01127, EC 3.5.4.10). Catalysed by phosphoribosylaminoimidazolecarboxamide formyltransferase / IMP cyclohydrolase: J172_00625.
* IMP <=> Xanthosine 5'-phosphate. IMP + NAD+ + H2O <=> Xanthosine 5'-phosphate + NADH + H+ (R01130, EC 1.1.1.205). Catalysed by IMP dehydrogenase: J172_02451.
* Xanthosine 5'-phosphate <=> Xanthine. Xanthosine 5'-phosphate + Diphosphate <=> Xanthine + 5-Phospho-alpha-D-ribose 1-diphosphate (R02142, EC 2.4.2.8). Catalysed by hypoxanthine phosphoribosyltransferase: J172_01470.
* Xanthosine 5'-phosphate <=> Xanthosine. Xanthosine 5'-phosphate + H2O <=> Xanthosine + Orthophosphate (R02719, EC 3.1.3.5). Catalysed by 5'-nucleotidase: J172_01739; 5'/3'-nucleotidase: J172_01870.
* L-Asparagine <=> L-Aspartate. L-Asparagine + H2O <=> L-Aspartate + Ammonia (R00485, EC 3.5.1.1). Catalysed by L-asparaginase: J172_01049; L-asparaginase / beta-aspartyl-peptidase: J172_00357.
* Sulfate <=> Adenylyl sulfate. ATP + Sulfate <=> Diphosphate + Adenylyl sulfate (R00529, EC 2.7.7.4). Catalysed by bifunctional enzyme CysN/CysC: J172_03503; sulfate adenylyltransferase subunit 2: J172_03504.
* L-Asparagine <=> L-Aspartate. ATP + L-Aspartate + L-Glutamine + H2O <=> AMP + Diphosphate + L-Asparagine + L-Glutamate (R00578, EC 6.3.5.4). Catalysed by asparagine synthase (glutamine-hydrolysing): J172_00154, J172_00162, J172_01571, J172_01613.
* N-Acetylornithine <=> L-Ornithine. N-Acetylornithine + H2O <=> Acetate + L-Ornithine (R00669, EC 3.5.1.16). Catalysed by acetylornithine deacetylase: J172_02513.
* Ethanol <=> Acetaldehyde. Ethanol + NADP+ <=> Acetaldehyde + NADPH + H+ (R00746, EC 1.1.1.2). Catalysed by alcohol dehydrogenase (NADP+): J172_00135.
* Ethanol <=> Acetaldehyde. Ethanol + NAD+ <=> Acetaldehyde + NADH + H+ (R00754, EC 1.1.1.1). Catalysed by alcohol dehydrogenase: J172_02999; S-(hydroxymethyl)glutathione dehydrogenase / alcohol dehydrogenase: J172_00764, J172_00848.
* 5-Phosphoribosylamine <=> 5-Phospho-alpha-D-ribose 1-diphosphate. 5-Phosphoribosylamine + Diphosphate + L-Glutamate <=> L-Glutamine + 5-Phospho-alpha-D-ribose 1-diphosphate + H2O (R01072, EC 2.4.2.14). Catalysed by amidophosphoribosyltransferase: J172_01148.
* L-Leucine <=> 4-Methyl-2-oxopentanoate. L-Leucine + H2O + NAD+ <=> 4-Methyl-2-oxopentanoate + Ammonia + NADH + H+ (R01088, EC 1.4.1.9). Catalysed by leucine dehydrogenase: J172_01486.
* L-Leucine <=> 4-Methyl-2-oxopentanoate. L-Leucine + 2-Oxoglutarate <=> 4-Methyl-2-oxopentanoate + L-Glutamate (R01090, EC 2.6.1.42). Catalysed by branched-chain amino acid aminotransferase: J172_01044.
* Butanoyl-CoA <=> Crotonoyl-CoA. Butanoyl-CoA + NAD+ <=> Crotonoyl-CoA + NADH + H+ (R01171, EC 1.3.1.44). Catalysed by enoyl-[acyl-carrier protein] reductase / trans-2-enoyl-CoA reductase (NAD+): J172_00247.
* alpha-D-Glucose <=> beta-D-Glucose (R01602, EC 5.1.3.3). Catalysed by aldose 1-epimerase: J172_01420.
* beta-D-Glucose <=> beta-D-Glucose 6-phosphate. ATP + beta-D-Glucose <=> ADP + beta-D-Glucose 6-phosphate (R01600, EC 2.7.1.2). Catalysed by glucokinase: J172_02220, J172_03247, J172_03293.
* alpha-D-Glucose <=> alpha-D-Glucose 6-phosphate. ATP + alpha-D-Glucose <=> ADP + alpha-D-Glucose 6-phosphate (R01786, EC 2.7.1.2). Catalysed by glucokinase: J172_02220, J172_03247, J172_03293.
* (S)-3-Hydroxybutanoyl-CoA <=> Acetoacetyl-CoA. (S)-3-Hydroxybutanoyl-CoA + NAD+ <=> Acetoacetyl-CoA + NADH + H+ (R01975, EC 1.1.1.35). Catalysed by 3-hydroxyacyl-CoA dehydrogenase / enoyl-CoA hydratase / 3-hydroxybutyryl-CoA epimerase: J172_01453.
* N-Acetylornithine <=> N-Acetyl-L-glutamate 5-semialdehyde. N-Acetylornithine + 2-Oxoglutarate <=> N-Acetyl-L-glutamate 5-semialdehyde + L-Glutamate (R02283, EC 2.6.1.11). Catalysed by acetylornithine/N-succinyldiaminopimelate aminotransferase: J172_03604.
* Prunasin <=> Mandelonitrile. Prunasin + H2O <=> Mandelonitrile + D-Glucose (R02558, EC 3.2.1.21). Catalysed by beta-glucosidase: J172_01586, J172_01940, J172_03253, J172_04038, J172_04404.
* Prunasin <=> Amygdalin. Prunasin + D-Glucose <=> Amygdalin + H2O (R02985, EC 3.2.1.21). Catalysed by beta-glucosidase: J172_01586, J172_01940, J172_03253, J172_04038, J172_04404.
* (S)-3-Hydroxybutanoyl-CoA <=> Crotonoyl-CoA. (S)-3-Hydroxybutanoyl-CoA <=> Crotonoyl-CoA + H2O (R03026, EC 4.2.1.150, 4.2.1.17). Catalysed by short-chain-enoyl-CoA hydratase: J172_01727; 3-hydroxyacyl-CoA dehydrogenase / enoyl-CoA hydratase / 3-hydroxybutyryl-CoA epimerase: J172_01453.
* Links (S)-2-Methylbutanoyl-CoA and CoA. (S)-2-Methylbutanoyl-CoA + Enzyme N6-(dihydrolipoyl)lysine <=> CoA + [Dihydrolipoyllysine-residue (2-methylpropanoyl)transferase] S-(2-methylbutanoyl)dihydrolipoyllysine (R03174, EC 2.3.1.168). Catalysed by 2-oxoisovalerate dehydrogenase E2 component (dihydrolipoyl transacylase): J172_00558.
* 5-Phosphoribosylamine <=> 5'-Phosphoribosylglycinamide. ATP + 5-Phosphoribosylamine + Glycine <=> ADP + Orthophosphate + 5'-Phosphoribosylglycinamide (R04144, EC 6.3.4.13). Catalysed by phosphoribosylamine---glycine ligase: J172_00623.
* 5'-Phosphoribosylglycinamide <=> 5'-Phosphoribosyl-N-formylglycinamide. 10-Formyltetrahydrofolate + 5'-Phosphoribosylglycinamide <=> Tetrahydrofolate + 5'-Phosphoribosyl-N-formylglycinamide (R04325, EC 2.1.2.2). Catalysed by phosphoribosylglycinamide formyltransferase 1: J172_03137.
* 5'-Phosphoribosyl-N-formylglycinamide <=> 2-(Formamido)-N1-(5'-phosphoribosyl)acetamidine. ATP + 5'-Phosphoribosyl-N-formylglycinamide + L-Glutamine + H2O <=> ADP + Orthophosphate + 2-(Formamido)-N1-(5'-phosphoribosyl)acetamidine + L-Glutamate (R04463, EC 6.3.5.3). Catalysed by phosphoribosylformylglycinamidine synthase: J172_03724.
* 2-(Formamido)-N1-(5'-phosphoribosyl)acetamidine <=> Aminoimidazole ribotide. ATP + 2-(Formamido)-N1-(5'-phosphoribosyl)acetamidine <=> ADP + Orthophosphate + Aminoimidazole ribotide (R04208, EC 6.3.3.1). Catalysed by phosphoribosylformylglycinamidine cyclo-ligase: J172_03135.
* Aminoimidazole ribotide <=> 5-Carboxyamino-1-(5-phospho-D-ribosyl)imidazole. ATP + Aminoimidazole ribotide + HCO3- <=> ADP + Orthophosphate + 5-Carboxyamino-1-(5-phospho-D-ribosyl)imidazole (R07404, EC 6.3.4.18). Catalysed by 5-(carboxyamino)imidazole ribonucleotide synthase: J172_02849.
* 5-Carboxyamino-1-(5-phospho-D-ribosyl)imidazole <=> 1-(5-Phospho-D-ribosyl)-5-amino-4-imidazolecarboxylate (R07405, EC 5.4.99.18). Catalysed by 5-(carboxyamino)imidazole ribonucleotide mutase: J172_02850.
* 1-(5-Phospho-D-ribosyl)-5-amino-4-imidazolecarboxylate <=> 1-(5'-Phosphoribosyl)-5-amino-4-(N-succinocarboxamide)-imidazole. ATP + 1-(5-Phospho-D-ribosyl)-5-amino-4-imidazolecarboxylate + L-Aspartate <=> ADP + Orthophosphate + 1-(5'-Phosphoribosyl)-5-amino-4-(N-succinocarboxamide)-imidazole (R04591, EC 6.3.2.6). Catalysed by phosphoribosylaminoimidazole-succinocarboxamide synthase: J172_00584.
* 1-(5'-Phosphoribosyl)-5-amino-4-(N-succinocarboxamide)-imidazole <=> 1-(5'-Phosphoribosyl)-5-amino-4-imidazolecarboxamide. 1-(5'-Phosphoribosyl)-5-amino-4-(N-succinocarboxamide)-imidazole <=> Fumarate + 1-(5'-Phosphoribosyl)-5-amino-4-imidazolecarboxamide (R04559, EC 4.3.2.2). Catalysed by adenylosuccinate lyase: J172_01682.
* 1-(5'-Phosphoribosyl)-5-amino-4-imidazolecarboxamide <=> 1-(5'-Phosphoribosyl)-5-formamido-4-imidazolecarboxamide. 10-Formyltetrahydrofolate + 1-(5'-Phosphoribosyl)-5-amino-4-imidazolecarboxamide <=> Tetrahydrofolate + 1-(5'-Phosphoribosyl)-5-formamido-4-imidazolecarboxamide (R04560, EC 2.1.2.3). Catalysed by phosphoribosylaminoimidazolecarboxamide formyltransferase / IMP cyclohydrolase: J172_00625.
* 5'-Phosphoribosylglycinamide <=> 5'-Phosphoribosyl-N-formylglycinamide. Formate + ATP + 5'-Phosphoribosylglycinamide <=> ADP + Orthophosphate + 5'-Phosphoribosyl-N-formylglycinamide (R06974, EC 6.3.1.21). Catalysed by phosphoribosylglycinamide formyltransferase 2: J172_01369.
* (2S,3S)-3-Hydroxy-2-methylbutanoyl-CoA <=> 2-Methylacetoacetyl-CoA. (2S,3S)-3-Hydroxy-2-methylbutanoyl-CoA + NAD+ <=> 2-Methylacetoacetyl-CoA + NADH + H+ (R04203, EC 1.1.1.35). Catalysed by 3-hydroxyacyl-CoA dehydrogenase / enoyl-CoA hydratase / 3-hydroxybutyryl-CoA epimerase: J172_01453.
* (2S,3S)-3-Hydroxy-2-methylbutanoyl-CoA <=> 2-Methylbut-2-enoyl-CoA. (2S,3S)-3-Hydroxy-2-methylbutanoyl-CoA <=> 2-Methylbut-2-enoyl-CoA + H2O (R04204, EC 4.2.1.17). Catalysed by 3-hydroxyacyl-CoA dehydrogenase / enoyl-CoA hydratase / 3-hydroxybutyryl-CoA epimerase: J172_01453.
* 2-Octaprenyl-6-methoxy-1,4-benzoquinone <=> 2-Octaprenyl-3-methyl-6-methoxy-1,4-benzoquinone. 2-Octaprenyl-6-methoxy-1,4-benzoquinone + S-Adenosyl-L-methionine <=> 2-Octaprenyl-3-methyl-6-methoxy-1,4-benzoquinone + S-Adenosyl-L-homocysteine (R04990). Catalysed by demethylmenaquinone methyltransferase / 2-methoxy-6-polyprenyl-1,4-benzoquinol methylase: J172_00755.
* 2-Octaprenyl-3-methyl-5-hydroxy-6-methoxy-1,4-benzoquinone <=> Ubiquinone-8. 2-Octaprenyl-3-methyl-5-hydroxy-6-methoxy-1,4-benzoquinone + S-Adenosyl-L-methionine <=> Ubiquinone-8 + S-Adenosyl-L-homocysteine (R05614, EC 2.1.1.64). Catalysed by 2-polyprenyl-6-hydroxyphenyl methylase / 3-demethylubiquinone-9 3-methyltransferase: J172_02540.
* UDP-glucose <=> D-Glucose 1-phosphate. UTP + D-Glucose 1-phosphate <=> Diphosphate + UDP-glucose (R00289, EC 2.7.7.9). Catalysed by UTP--glucose-1-phosphate uridylyltransferase: J172_02455.
* D-Fructose <=> D-Fructose 6-phosphate. ATP + D-Fructose <=> ADP + D-Fructose 6-phosphate (R00760, EC 2.7.1.4). Catalysed by fructokinase: J172_01701.
* Sucrose <=> D-Fructose. Sucrose + H2O <=> D-Fructose + D-Glucose (R00801, EC 3.2.1.20). Catalysed by alpha-glucosidase: J172_02772, J172_02776, J172_03487.
* UDP-glucose <=> alpha,alpha'-Trehalose 6-phosphate. UDP-glucose + alpha-D-Glucose 6-phosphate <=> UDP + alpha,alpha'-Trehalose 6-phosphate (R02737, EC 2.4.1.15). Catalysed by trehalose 6-phosphate synthase: J172_03386.
* alpha,alpha'-Trehalose 6-phosphate <=> alpha,alpha-Trehalose. alpha,alpha'-Trehalose 6-phosphate + H2O <=> alpha,alpha-Trehalose + Orthophosphate (R02778, EC 3.1.3.12). Catalysed by trehalose 6-phosphate phosphatase: J172_03384.
* (S)-3-Methyl-2-oxopentanoic acid + Enzyme N6-(lipoyl)lysine <=> [Dihydrolipoyllysine-residue (2-methylpropanoyl)transferase] S-(2-methylbutanoyl)dihydrolipoyllysine + CO2 (R04225, EC 1.2.4.4). Catalysed by 2-oxoisovalerate dehydrogenase E1 component subunit alpha: J172_00561; 2-oxoisovalerate dehydrogenase E1 component subunit beta: J172_00560.
* Enzyme N6-(dihydrolipoyl)lysine + NAD+ <=> Enzyme N6-(lipoyl)lysine + NADH + H+ (R07618, EC 1.8.1.4). Catalysed by dihydrolipoyl dehydrogenase: J172_01676, J172_03834.

Other genes on the map:
* J172_02467: putative amidohydrolase [K12251; EC 3.5.1.53]

Name of this pathway: Biosynthesis of secondary metabolites - Xanthomonas citri pv. citri mf20
KEGG pathway xcf01110

Modules complete in this genome:
* Valine/isoleucine biosynthesis, pyruvate => valine / 2-oxobutanoate => isoleucine (M00019)
* Shikimate pathway, phosphoenolpyruvate + erythrose-4P => chorismate (M00022)
* Tryptophan biosynthesis, chorismate => tryptophan (M00023)
* Phenylalanine biosynthesis, chorismate => phenylpyruvate => phenylalanine (M00024)
* Riboflavin biosynthesis, plants and bacteria, GTP => riboflavin/FMN/FAD (M00125)
* Histidine biosynthesis, PRPP => histidine (M00026)
* Glyoxylate cycle (M00012)
* Pantothenate biosynthesis, valine/L-aspartate => pantothenate (M00119)
* Threonine biosynthesis, aspartate => homoserine => threonine (M00018)
* Heme biosynthesis, plants and bacteria, glutamate => heme (M00121)
* Leucine biosynthesis, 2-oxoisovalerate => 2-oxoisocaproate (M00432)
* Siroheme biosynthesis, glutamyl-tRNA => siroheme (M00846)
* dTDP-L-Rha biosynthesis, Glc-1P => dTDP-L-Rha (M00793)

Related pathways:
* Glycolysis / Gluconeogenesis; Citrate cycle (TCA cycle); Pentose phosphate pathway; Ascorbate and aldarate metabolism; Ubiquinone and other terpenoid-quinone biosynthesis; Arginine biosynthesis; Purine metabolism; Alanine, aspartate and glutamate metabolism; Glycine, serine and threonine metabolism; Monobactam biosynthesis; Cysteine and methionine metabolism; Valine, leucine and isoleucine degradation; Valine, leucine and isoleucine biosynthesis; Lysine biosynthesis; Penicillin and cephalosporin biosynthesis; Carbapenem biosynthesis; Histidine metabolism; Tryptophan metabolism; Phenylalanine, tyrosine and tryptophan biosynthesis; Novobiocin biosynthesis; Cyanoamino acid metabolism; Starch and sucrose metabolism; Streptomycin biosynthesis; Polyketide sugar unit biosynthesis; Acarbose and validamycin biosynthesis; Glycerophospholipid metabolism; alpha-Linolenic acid metabolism; Glyoxylate and dicarboxylate metabolism; Butanoate metabolism; Riboflavin metabolism; Pantothenate and CoA biosynthesis; Porphyrin metabolism; Terpenoid backbone biosynthesis; Biosynthesis of various alkaloids; Biosynthesis of various plant secondary metabolites; Biosynthesis of siderophore group nonribosomal peptides
